One subsystem of P1_H3 (Mvgnu/glyclact), a genome-scale metabolic model of an organism or community that the file does not name: 24 reactions and 11 genes.
The model file names no subsystems; reactions are grouped by the subsystem or pathway that their identifiers have in BiGG, VMH, KEGG or MetaCyc, so a group may be only a fragment of its pathway.

- 4-Aminobutanoate [periplasm] + ATP [cytosol] + H2O [cytosol] → 4-Aminobutanoate [cytosol] + ADP [cytosol] + H+ [cytosol] + Phosphate [cytosol]. GABA transport via ABC system  periplasm, encoded by PNJCJDOM_00745.
- Cis 4 Hydroxy D proline [periplasm] + ATP [cytosol] + H2O [cytosol] → Cis 4 Hydroxy D proline [cytosol] + ADP [cytosol] + H+ [cytosol] + Phosphate [cytosol]. Cis 4 Hydroxy D proline transport via ABC system, encoded by PNJCJDOM_00155.
- Trans 4 Hydroxy L proline [periplasm] + ATP [cytosol] + H2O [cytosol] → Trans 4 Hydroxy L proline [cytosol] + ADP [cytosol] + H+ [cytosol] + Phosphate [cytosol]. Trans 4 Hydroxy D proline transport via ABC system, encoded by PNJCJDOM_00155.
- 5-Aminopentanoate [periplasm] + ATP [cytosol] + H2O [cytosol] → 5-Aminopentanoate [cytosol] + ADP [cytosol] + H+ [cytosol] + Phosphate [cytosol]. D amino valeric acid transport via ABC system  periplasm, encoded by PNJCJDOM_00870.
- L-alanine-L-glutamate [periplasm] + ATP [cytosol] + H2O [cytosol] → L-alanine-L-glutamate [cytosol] + ADP [cytosol] + H+ [cytosol] + Phosphate [cytosol]. L Alaninylglutamate  LalaLglu  transport via ABC system  periplasm, encoded by (PNJCJDOM_01102 and PNJCJDOM_05172) or (PNJCJDOM_01102 and PNJCJDOM_05172 and PNJCJDOM_05173).
- L alaninylhistidine [periplasm] + ATP [cytosol] + H2O [cytosol] → ADP [cytosol] + L alaninylhistidine [cytosol] + H+ [cytosol] + Phosphate [cytosol]. L Alaninylhistidine  Ala His  transport via ABC system  periplasm, encoded by (PNJCJDOM_01102 and PNJCJDOM_05172) or (PNJCJDOM_01102 and PNJCJDOM_05172 and PNJCJDOM_05173).
- L alaninylleucine [periplasm] + ATP [cytosol] + H2O [cytosol] → ADP [cytosol] + L alaninylleucine [cytosol] + H+ [cytosol] + Phosphate [cytosol]. L Alaninylleucine  Ala Leu  transport via ABC system  periplasm, encoded by (PNJCJDOM_01102 and PNJCJDOM_05172) or (PNJCJDOM_01102 and PNJCJDOM_05172 and PNJCJDOM_05173).
- L alaninylthreonine [periplasm] + ATP [cytosol] + H2O [cytosol] → ADP [cytosol] + L alaninylthreonine [cytosol] + H+ [cytosol] + Phosphate [cytosol]. L Alaninylthreonine  Ala thr  transport via ABC system  periplasm, encoded by (PNJCJDOM_01102 and PNJCJDOM_05172) or (PNJCJDOM_01102 and PNJCJDOM_05172 and PNJCJDOM_05173).
- L alaninyltryptophan [periplasm] + ATP [cytosol] + H2O [cytosol] → ADP [cytosol] + L alaninyltryptophan [cytosol] + H+ [cytosol] + Phosphate [cytosol]. L Alaninyltryptophan  Ala Trp  transport via ABC system  periplasm, encoded by (PNJCJDOM_01102 and PNJCJDOM_05172) or (PNJCJDOM_01102 and PNJCJDOM_05172 and PNJCJDOM_05173).
- ATP [cytosol] + L-Carnosine [periplasm] + H2O [cytosol] → ADP [cytosol] + L-Carnosine [cytosol] + H+ [cytosol] + Phosphate [cytosol]. Carnosine transport via ABC system  periplasm, encoded by (PNJCJDOM_01102 and PNJCJDOM_05172) or (PNJCJDOM_01102 and PNJCJDOM_05172 and PNJCJDOM_05173).
- ATP [cytosol] + H2O [cytosol] + D-Lysine [periplasm] → ADP [cytosol] + H+ [cytosol] + D-Lysine [cytosol] + Phosphate [cytosol]. D lysine transport via ABC system  periplasm, encoded by PNJCJDOM_03618.
- ATP [cytosol] + H2O [cytosol] + D-Ornithine [periplasm] → ADP [cytosol] + H+ [cytosol] + D-Ornithine [cytosol] + Phosphate [cytosol]. D Ornithine transport via ABC system  periplasm, encoded by PNJCJDOM_03618.
- ATP [cytosol] + L glycinylglutamine [periplasm] + H2O [cytosol] → ADP [cytosol] + L glycinylglutamine [cytosol] + H+ [cytosol] + Phosphate [cytosol]. L Glycinylglutamine  Gly Gln  transport via ABC system  periplasm, encoded by (PNJCJDOM_01102 and PNJCJDOM_05172) or (PNJCJDOM_01102 and PNJCJDOM_05172 and PNJCJDOM_05173).
- ATP [cytosol] + L glycinylglutamate [periplasm] + H2O [cytosol] → ADP [cytosol] + L glycinylglutamate [cytosol] + H+ [cytosol] + Phosphate [cytosol]. L Glycinylglutamate  Gly Glu  transport via ABC system  periplasm, encoded by (PNJCJDOM_01102 and PNJCJDOM_05172) or (PNJCJDOM_01102 and PNJCJDOM_05172 and PNJCJDOM_05173).
- ATP [cytosol] + Glycylglycine [periplasm] + H2O [cytosol] → ADP [cytosol] + Glycylglycine [cytosol] + H+ [cytosol] + Phosphate [cytosol]. L Glycinilglycine  Gly Gly  transport via ABC system  periplasm, encoded by (PNJCJDOM_01102 and PNJCJDOM_05172) or (PNJCJDOM_01102 and PNJCJDOM_05172 and PNJCJDOM_05173).
- ATP [cytosol] + L Glycinylmethionine [periplasm] + H2O [cytosol] → ADP [cytosol] + L Glycinylmethionine [cytosol] + H+ [cytosol] + Phosphate [cytosol]. L Glycinylmethionine  Gly Met  transport via ABC system  periplasm, encoded by (PNJCJDOM_01102 and PNJCJDOM_05172) or (PNJCJDOM_01102 and PNJCJDOM_05172 and PNJCJDOM_05173).
- ATP [cytosol] + Glycylphenylalanine [periplasm] + H2O [cytosol] → ADP [cytosol] + Glycylphenylalanine [cytosol] + H+ [cytosol] + Phosphate [cytosol]. L Glycinilphenylalanin  Gly Phe  transport via ABC system  periplasm, encoded by (PNJCJDOM_01102 and PNJCJDOM_05172) or (PNJCJDOM_01102 and PNJCJDOM_05172 and PNJCJDOM_05173).
- ATP [cytosol] + L glycinylserine [periplasm] + H2O [cytosol] → ADP [cytosol] + L glycinylserine [cytosol] + H+ [cytosol] + Phosphate [cytosol]. L Glycinylserine  Gly Ser  transport via ABC system  periplasm, encoded by (PNJCJDOM_01102 and PNJCJDOM_05172) or (PNJCJDOM_01102 and PNJCJDOM_05172 and PNJCJDOM_05173).
- ATP [cytosol] + H2O [cytosol] + L histidinylglycine [periplasm] → ADP [cytosol] + H+ [cytosol] + L histidinylglycine [cytosol] + Phosphate [cytosol]. L Histidinylglycine  His Gly  transport via ABC system  periplasm, encoded by (PNJCJDOM_01102 and PNJCJDOM_05172) or (PNJCJDOM_01102 and PNJCJDOM_05172 and PNJCJDOM_05173).
- ATP [cytosol] + H2O [cytosol] + L histidinylhistidine [periplasm] → ADP [cytosol] + H+ [cytosol] + L histidinylhistidine [cytosol] + Phosphate [cytosol]. L Histidinylhistidine  His His  transport via ABC system  periplasm, encoded by (PNJCJDOM_01102 and PNJCJDOM_05172) or (PNJCJDOM_01102 and PNJCJDOM_05172 and PNJCJDOM_05173).
- ATP [cytosol] + H2O [cytosol] + Leucylleucine [periplasm] → ADP [cytosol] + H+ [cytosol] + Leucylleucine [cytosol] + Phosphate [cytosol]. L leucylleucine  leuleu  transport via ABC system  periplasm, encoded by (PNJCJDOM_01102 and PNJCJDOM_05172) or (PNJCJDOM_01102 and PNJCJDOM_05172 and PNJCJDOM_05173).
- ATP [cytosol] + H2O [cytosol] + Diphosphate [periplasm] → ADP [cytosol] + H+ [cytosol] + Phosphate [cytosol] + Diphosphate [cytosol]. Phosphate transport via ABC system  uptake  periplasm, encoded by PNJCJDOM_03045.
- ATP [cytosol] + H2O [cytosol] + Urea [periplasm] → ADP [cytosol] + H+ [cytosol] + Phosphate [cytosol] + Urea [cytosol]. Urea transport via ABC system (periplasm), encoded by PNJCJDOM_00872 or (PNJCJDOM_00870 and PNJCJDOM_00873).
- ATP [cytosol] + H2O [cytosol] + Pentanesulfonate [periplasm] → ADP [cytosol] + H+ [cytosol] + Pentanesulfonate [cytosol] + Phosphate [cytosol]. Pentanesulfonate transport via ABC system  periplasm, encoded by PNJCJDOM_03950.

Subsystem: Transport, ABC system